A KEGG organism pathway
Organism: Microbulbifer sp. GL-2 (Prokaryotes > Bacteria > other Gammaproteobacteria > Microbulbifer) (part 4 of 8)
Projected from a reference pathway through KEGG orthologs, so not all of it need apply to this organism.

Reaction sequence 49:
(1) L-Serine <=> O-Acetyl-L-serine. L-Serine + Acetyl-CoA <=> O-Acetyl-L-serine + CoA (R00586, EC 2.3.1.30). Catalysed by serine O-acetyltransferase: cysE_1 (GL2_10250), cysE_2 (GL2_21820).
(2) O-Acetyl-L-serine + Hydrogen sulfide <=> L-Cysteine. O-Acetyl-L-serine + Hydrogen sulfide <=> L-Cysteine + Acetate (R00897, EC 2.5.1.47). Catalysed by cysteine synthase: cysK (GL2_16240).

Reaction sequence 50:
(1) L-Glutamate <=> gamma-L-Glutamyl-L-cysteine. ATP + L-Glutamate + L-Cysteine <=> ADP + Orthophosphate + gamma-L-Glutamyl-L-cysteine (R00894, EC 6.3.2.2). Catalysed by glutamate---cysteine ligase: gshA (GL2_14940).
(2) gamma-L-Glutamyl-L-cysteine <=> Glutathione. ATP + gamma-L-Glutamyl-L-cysteine + Glycine <=> ADP + Orthophosphate + Glutathione (R00497, EC 6.3.2.3). Catalysed by glutathione synthase: gshB (GL2_11260).

Reaction sequence 51:
(1) Acetyl-CoA <=> Acetyl phosphate. Acetyl-CoA + Orthophosphate <=> CoA + Acetyl phosphate (R00230, EC 2.3.1.8). Catalysed by phosphate acetyltransferase: GL2_38040.
(2) Acetyl phosphate <=> Acetate. ATP + Acetate <=> ADP + Acetyl phosphate (R00315, EC 2.7.2.1). Catalysed by acetate kinase: ackA (GL2_38030).

Reaction sequence 52:
(1) L-Proline <=> (S)-1-Pyrroline-5-carboxylate. L-Proline + Quinone <=> (S)-1-Pyrroline-5-carboxylate + Hydroquinone (R01253, EC 1.5.5.2). Catalysed by RHH-type transcriptional regulator, proline utilization regulon repressor / proline dehydrogenase / delta 1-pyrroline-5-carboxylate dehydrogenase: putA (GL2_31370).
(2) (S)-1-Pyrroline-5-carboxylate <=> L-Glutamate 5-semialdehyde. L-Glutamate 5-semialdehyde <=> (S)-1-Pyrroline-5-carboxylate + H2O (R03314). Non-enzymatic.
(3) L-Glutamate 5-semialdehyde <=> L-Glutamate. L-Glutamate 5-semialdehyde + NADP+ + H2O <=> L-Glutamate + NADPH + H+ (R13148, EC 1.2.1.88). Catalysed by RHH-type transcriptional regulator, proline utilization regulon repressor / proline dehydrogenase / delta 1-pyrroline-5-carboxylate dehydrogenase: putA.

Reaction sequence 53:
(1) GDP-mannose <=> GDP-4-dehydro-6-deoxy-D-mannose. GDP-mannose <=> GDP-4-dehydro-6-deoxy-D-mannose + H2O (R00888, EC 4.2.1.47). Catalysed by GDPmannose 4,6-dehydratase: gmd (GL2_39610).
(2) GDP-4-dehydro-6-deoxy-D-mannose <=> GDP-L-fucose. GDP-L-fucose + NADP+ <=> GDP-4-dehydro-6-deoxy-D-mannose + NADPH + H+ (R05692, EC 1.1.1.271). Catalysed by GDP-L-fucose synthase: wbcJ (GL2_39600).

Reaction sequence 54 (genes listed for only part of it):
(1) UDP-N-acetyl-alpha-D-glucosamine <=> UDP-3-O-(3-hydroxytetradecanoyl)-N-acetylglucosamine. (3R)-3-Hydroxytetradecanoyl-[acyl-carrier protein] + UDP-N-acetyl-alpha-D-glucosamine <=> Acyl-carrier protein + UDP-3-O-(3-hydroxytetradecanoyl)-N-acetylglucosamine (R04567, EC 2.3.1.129). Catalysed by UDP-N-acetylglucosamine acyltransferase: lpxA (GL2_00900).
(2) UDP-3-O-(3-hydroxytetradecanoyl)-N-acetylglucosamine <=> UDP-3-O-(3-hydroxytetradecanoyl)-D-glucosamine. UDP-3-O-(3-hydroxytetradecanoyl)-N-acetylglucosamine + H2O <=> UDP-3-O-(3-hydroxytetradecanoyl)-D-glucosamine + Acetate (R04587, EC 3.5.1.108). Catalysed by UDP-3-O-[3-hydroxymyristoyl] N-acetylglucosamine deacetylase: lpxC (GL2_24090).
(3) UDP-3-O-(3-hydroxytetradecanoyl)-D-glucosamine <=> UDP-2,3-bis(3-hydroxytetradecanoyl)glucosamine. UDP-3-O-(3-hydroxytetradecanoyl)-D-glucosamine + (3R)-3-Hydroxytetradecanoyl-[acyl-carrier protein] <=> UDP-2,3-bis(3-hydroxytetradecanoyl)glucosamine + Acyl-carrier protein (R04550, EC 2.3.1.191). Catalysed by UDP-3-O-[3-hydroxymyristoyl] glucosamine N-acyltransferase: lpxD (GL2_00920).
(4) UDP-2,3-bis(3-hydroxytetradecanoyl)glucosamine <=> Lipid X. UDP-2,3-bis(3-hydroxytetradecanoyl)glucosamine + H2O <=> UMP + Lipid X (R04549, EC 3.6.1.54). Catalysed by UDP-2,3-diacylglucosamine hydrolase: lpxH (GL2_40560).
(5) UDP-2,3-bis(3-hydroxytetradecanoyl)glucosamine + Lipid X <=> Lipid A disaccharide. UDP-2,3-bis(3-hydroxytetradecanoyl)glucosamine + Lipid X <=> UDP + Lipid A disaccharide (R04606, EC 2.4.1.182). Catalysed by lipid-A-disaccharide synthase: lpxB (GL2_00890).
(6) Lipid A disaccharide <=> 2,3,2'3'-Tetrakis(3-hydroxytetradecanoyl)-D-glucosaminyl-1,6-beta-D-glucosamine 1,4'-bisphosphate. ATP + Lipid A disaccharide <=> ADP + 2,3,2'3'-Tetrakis(3-hydroxytetradecanoyl)-D-glucosaminyl-1,6-beta-D-glucosamine 1,4'-bisphosphate (R04657, EC 2.7.1.130). Catalysed by tetraacyldisaccharide 4'-kinase: lpxK (GL2_34320).
(7) 2,3,2'3'-Tetrakis(3-hydroxytetradecanoyl)-D-glucosaminyl-1,6-beta-D-glucosamine 1,4'-bisphosphate <=> 3-Deoxy-D-manno-octulosonyl-lipid IV(A). 2,3,2'3'-Tetrakis(3-hydroxytetradecanoyl)-D-glucosaminyl-1,6-beta-D-glucosamine 1,4'-bisphosphate + CMP-3-deoxy-D-manno-octulosonate <=> 3-Deoxy-D-manno-octulosonyl-lipid IV(A) + CMP (R04658, EC 2.4.99.12). Catalysed by 3-deoxy-D-manno-octulosonic-acid transferase: GL2_17810.
(8) 3-Deoxy-D-manno-octulosonyl-lipid IV(A) <=> KDO2-lipid IVA. 3-Deoxy-D-manno-octulosonyl-lipid IV(A) + CMP-3-deoxy-D-manno-octulosonate <=> KDO2-lipid IVA + CMP (R05074, EC 2.4.99.13). Catalysed by 3-deoxy-D-manno-octulosonic-acid transferase: GL2_17810.
(9) KDO2-lipid IVA <=> Lauroyl-KDO2-lipid IV(A). Dodecanoyl-[acyl-carrier protein] + KDO2-lipid IVA <=> Lauroyl-KDO2-lipid IV(A) + Acyl-carrier protein (R05146, EC 2.3.1.241). Catalysed by Kdo2-lipid IVA lauroyltransferase/acyltransferase: lpxL (GL2_05960), htrB (GL2_13500).
(10) Lauroyl-KDO2-lipid IV(A) <=> KDO2-lipid A. Reaction R05075. No gene is listed for this step.

Reaction sequence 55 (genes listed for only part of it):
(1) Acetyl-CoA <=> Pyruvate. Reaction R01196 or R10866. No gene is listed for this step.
(2) Pyruvate <=> Phosphoenolpyruvate. ATP + Pyruvate + H2O <=> AMP + Phosphoenolpyruvate + Orthophosphate (R00199, EC 2.7.9.2). Catalysed by pyruvate, water dikinase: ppsA (GL2_38100).
(3) Phosphoenolpyruvate <=> Oxaloacetate. Orthophosphate + Oxaloacetate <=> H2O + Phosphoenolpyruvate + CO2 (R00345, EC 4.1.1.31). Catalysed by phosphoenolpyruvate carboxylase: ppc (GL2_10000).
(4) Oxaloacetate <=> (S)-Malate. Reaction R00342 (mdh), as in step 10 of reaction sequence 5.
(5) (S)-Malate <=> Fumarate. Reaction R01082 (GL2_26410, fumC1), as in step 9 of reaction sequence 5.
(6) Fumarate <=> Succinate. Reaction R02164 (sdhA, sdhB, GL2_24330, sdhD), as in step 8 of reaction sequence 5.
(7) Succinate <=> Succinyl-CoA. Reaction R00405 (sucD, sucC), as in step 7 of reaction sequence 5.
(8) Succinyl-CoA <=> 2-Oxoglutarate. Reaction R01197. No gene is listed for this step.
(9) 2-Oxoglutarate <=> Isocitrate. Reaction R00267 (icd), as in step 3 of reaction sequence 5.
(10) Isocitrate <=> cis-Aconitate. Reaction R01900 (GL2_02710, GL2_28540, acnB), as in step 2 of reaction sequence 5.
(11) cis-Aconitate <=> Citrate. Reaction R01325 (GL2_02710, GL2_28540, acnB), as in step 2 of reaction sequence 5.
(12) Citrate <=> (3S)-Citryl-CoA. Reaction R01322. No gene is listed for this step.
(13) (3S)-Citryl-CoA <=> Oxaloacetate + Acetyl-CoA. Reaction R00354. No gene is listed for this step.

Reaction sequence 56 (genes listed for only part of it):
(1) GTP <=> 2,5-Diamino-6-(5-phospho-D-ribosylamino)pyrimidin-4(3H)-one. GTP + 4 H2O <=> Formate + 2,5-Diamino-6-(5-phospho-D-ribosylamino)pyrimidin-4(3H)-one + 2 Orthophosphate (R00425, EC 3.5.4.25). Catalysed by GTP cyclohydrolase II: ribA (GL2_19500); 3,4-dihydroxy 2-butanone 4-phosphate synthase / GTP cyclohydrolase II: ribB (GL2_19440).
(2) 2,5-Diamino-6-(5-phospho-D-ribosylamino)pyrimidin-4(3H)-one <=> 5-Amino-6-(5'-phosphoribosylamino)uracil. 2,5-Diamino-6-(5-phospho-D-ribosylamino)pyrimidin-4(3H)-one + H2O <=> 5-Amino-6-(5'-phosphoribosylamino)uracil + Ammonia (R03459, EC 3.5.4.26). Catalysed by diaminohydroxyphosphoribosylaminopyrimidine deaminase / 5-amino-6-(5-phosphoribosylamino)uracil reductase: ribD (GL2_19420).
(3) 5-Amino-6-(5'-phosphoribosylamino)uracil <=> 5-Amino-6-(5'-phospho-D-ribitylamino)uracil. 5-Amino-6-(5'-phospho-D-ribitylamino)uracil + NADP+ <=> 5-Amino-6-(5'-phosphoribosylamino)uracil + NADPH + H+ (R03458, EC 1.1.1.193). Catalysed by diaminohydroxyphosphoribosylaminopyrimidine deaminase / 5-amino-6-(5-phosphoribosylamino)uracil reductase: ribD.
(4) 5-Amino-6-(5'-phospho-D-ribitylamino)uracil <=> 5-Amino-6-(1-D-ribitylamino)uracil. Reaction R07280. No gene is listed for this step.
(5) New starting compound: D-Ribulose 5-phosphate <=> L-3,4-Dihydroxybutan-2-one 4-phosphate. D-Ribulose 5-phosphate <=> L-3,4-Dihydroxybutan-2-one 4-phosphate + Formate (R07281, EC 4.1.99.12). Catalysed by 3,4-dihydroxy 2-butanone 4-phosphate synthase / GTP cyclohydrolase II: ribB.
(6) 5-Amino-6-(1-D-ribitylamino)uracil + L-3,4-Dihydroxybutan-2-one 4-phosphate <=> 6,7-Dimethyl-8-(D-ribityl)lumazine. 5-Amino-6-(1-D-ribitylamino)uracil + L-3,4-Dihydroxybutan-2-one 4-phosphate <=> 6,7-Dimethyl-8-(D-ribityl)lumazine + 2 H2O + Orthophosphate (R04457, EC 2.5.1.78). Catalysed by 6,7-dimethyl-8-ribityllumazine synthase: ribH (GL2_19450).
(7) 6,7-Dimethyl-8-(D-ribityl)lumazine <=> Riboflavin. 2 6,7-Dimethyl-8-(D-ribityl)lumazine <=> Riboflavin + 5-Amino-6-(1-D-ribitylamino)uracil (R00066, EC 2.5.1.9). Catalysed by riboflavin synthase: ribE (GL2_19430).
(8) Riboflavin <=> FMN. ATP + Riboflavin <=> ADP + FMN (R00549, EC 2.7.1.26). Catalysed by riboflavin kinase / FMN adenylyltransferase: ribF (GL2_07880).
(9) FMN <=> FAD. ATP + FMN <=> Diphosphate + FAD (R00161, EC 2.7.7.2). Catalysed by riboflavin kinase / FMN adenylyltransferase: ribF.

Reaction sequence 57 (genes listed for only part of it):
(1) 5-Phospho-alpha-D-ribose 1-diphosphate <=> 1-(5-Phospho-D-ribosyl)-ATP. 1-(5-Phospho-D-ribosyl)-ATP + Diphosphate <=> ATP + 5-Phospho-alpha-D-ribose 1-diphosphate (R01071, EC 2.4.2.17). Catalysed by ATP phosphoribosyltransferase: hisG (GL2_23700); ATP phosphoribosyltransferase regulatory subunit: hisZ (GL2_10920).
(2) 1-(5-Phospho-D-ribosyl)-ATP <=> Phosphoribosyl-AMP. 1-(5-Phospho-D-ribosyl)-ATP + H2O <=> Phosphoribosyl-AMP + Diphosphate (R04035, EC 3.6.1.31). Catalysed by phosphoribosyl-ATP pyrophosphohydrolase: hisE (GL2_15100).
(3) Phosphoribosyl-AMP <=> 5-(5-Phospho-D-ribosylaminoformimino)-1-(5-phosphoribosyl)-imidazole-4-carboxamide. Phosphoribosyl-AMP + H2O <=> 5-(5-Phospho-D-ribosylaminoformimino)-1-(5-phosphoribosyl)-imidazole-4-carboxamide (R04037, EC 3.5.4.19). Catalysed by phosphoribosyl-AMP cyclohydrolase: hisI (GL2_15090).
(4) 5-(5-Phospho-D-ribosylaminoformimino)-1-(5-phosphoribosyl)-imidazole-4-carboxamide <=> N-(5'-Phospho-D-1'-ribulosylformimino)-5-amino-1-(5''-phospho-D-ribosyl)-4-imidazolecarboxamide (R04640, EC 5.3.1.16). Catalysed by phosphoribosylformimino-5-aminoimidazole carboxamide ribotide isomerase: hisA (GL2_15620).
(5) N-(5'-Phospho-D-1'-ribulosylformimino)-5-amino-1-(5''-phospho-D-ribosyl)-4-imidazolecarboxamide <=> D-erythro-1-(Imidazol-4-yl)glycerol 3-phosphate. N-(5'-Phospho-D-1'-ribulosylformimino)-5-amino-1-(5''-phospho-D-ribosyl)-4-imidazolecarboxamide + L-Glutamine <=> D-erythro-1-(Imidazol-4-yl)glycerol 3-phosphate + 1-(5'-Phosphoribosyl)-5-amino-4-imidazolecarboxamide + L-Glutamate (R04558, EC 4.3.2.10). Catalysed by imidazole glycerol-phosphate synthase subunit HisF: hisF (GL2_15630); imidazole glycerol-phosphate synthase subunit HisH: hisH1 (GL2_15610).
(6) D-erythro-1-(Imidazol-4-yl)glycerol 3-phosphate <=> 3-(Imidazol-4-yl)-2-oxopropyl phosphate. Reaction R03457. No gene is listed for this step.
(7) 3-(Imidazol-4-yl)-2-oxopropyl phosphate <=> L-Histidinol phosphate. L-Histidinol phosphate + 2-Oxoglutarate <=> 3-(Imidazol-4-yl)-2-oxopropyl phosphate + L-Glutamate (R03243, EC 2.6.1.9). Catalysed by histidinol-phosphate aminotransferase: hisC (GL2_19640).
(8) L-Histidinol phosphate <=> L-Histidinol. Reaction R03013. No gene is listed for this step.
(9) L-Histidinol <=> L-Histidinal. L-Histidinol + NAD+ <=> L-Histidinal + NADH + H+ (R03012, EC 1.1.1.23). Catalysed by histidinol dehydrogenase: hisD (GL2_23710).
(10) L-Histidinal <=> L-Histidine. L-Histidinal + H2O + NAD+ <=> L-Histidine + NADH + H+ (R01163, EC 1.1.1.23). Catalysed by histidinol dehydrogenase: hisD.

Reaction sequence 58 (genes listed for only part of it):
(1) L-Aspartate <=> 4-Phospho-L-aspartate. Reaction R00480 (GL2_25740, GL2_35380), as in step 1 of reaction sequence 10.
(2) 4-Phospho-L-aspartate <=> L-Aspartate 4-semialdehyde. Reaction R02291 (asd-1, asd), as in step 2 of reaction sequence 10.
(3) L-Aspartate 4-semialdehyde <=> L-Homoserine. L-Homoserine + NAD+ <=> L-Aspartate 4-semialdehyde + NADH + H+ (R01773, EC 1.1.1.3). Catalysed by homoserine dehydrogenase: GL2_00740. Alternatively: L-Homoserine + NADP+ <=> L-Aspartate 4-semialdehyde + NADPH + H+ (R01775, EC 1.1.1.3). Catalysed by homoserine dehydrogenase: GL2_00740.
(4) L-Homoserine <=> O-Succinyl-L-homoserine. Succinyl-CoA + L-Homoserine <=> CoA + O-Succinyl-L-homoserine (R01777, EC 2.3.1.46). Catalysed by homoserine O-acetyltransferase/O-succinyltransferase: metX (GL2_11450).
(5) O-Succinyl-L-homoserine <=> L-Cystathionine. Reaction R03260. No gene is listed for this step.
(6) From the product of step 3: L-Homoserine <=> O-Phospho-L-homoserine. Reaction R01771. No gene is listed for this step.
(7) O-Phospho-L-homoserine <=> L-Cystathionine. Reaction R13363. No gene is listed for this step.
(8) L-Cystathionine <=> L-Homocysteine. L-Cystathionine + H2O <=> L-Homocysteine + Ammonia + Pyruvate (R01286, EC 4.4.1.13). Catalysed by cysteine-S-conjugate beta-lyase: GL2_12310.
(9) L-Homocysteine <=> L-Methionine. 5-Methyltetrahydrofolate + L-Homocysteine <=> Tetrahydrofolate + L-Methionine (R00946, EC 2.1.1.13). Catalysed by 5-methyltetrahydrofolate--homocysteine methyltransferase: metH (GL2_32580). Alternatively: 5-Methyltetrahydropteroyltri-L-glutamate + L-Homocysteine <=> Tetrahydropteroyltri-L-glutamate + L-Methionine (R04405, EC 2.1.1.14). Catalysed by 5-methyltetrahydropteroyltriglutamate--homocysteine methyltransferase: metE (GL2_04510).

Reaction sequence 59 (genes listed for only part of it):
(1) Cob(II)yrinate a,c diamide <=> Adenosyl cobyrinate a,c diamide. 2 ATP + 2 Cob(II)yrinate a,c diamide + [Reduced NADPH---hemoprotein reductase] <=> 2 Triphosphate + 2 Adenosyl cobyrinate a,c diamide + [Oxidized NADPH---hemoprotein reductase] (R12184, EC 2.5.1.17). Catalysed by cob(I)alamin adenosyltransferase: GL2_37360.
(2) Adenosyl cobyrinate a,c diamide <=> Adenosyl cobyrinate hexaamide. Adenosyl cobyrinate a,c diamide + 4 L-Glutamine + 4 ATP + 4 H2O <=> Adenosyl cobyrinate hexaamide + 4 L-Glutamate + 4 Orthophosphate + 4 ADP (R05225, EC 6.3.5.10). Catalysed by adenosylcobyric acid synthase: cobQ (GL2_37350).
(3) Adenosyl cobyrinate hexaamide <=> Adenosyl cobinamide. Reaction R07302. No gene is listed for this step.
(4) Adenosyl cobinamide <=> Adenosyl cobinamide phosphate. Adenosyl cobinamide + ATP <=> Adenosyl cobinamide phosphate + ADP (R05221, EC 2.7.1.156). Catalysed by adenosylcobinamide kinase / adenosylcobinamide-phosphate guanylyltransferase: cobP (GL2_37320). Alternatively: Adenosyl cobinamide + GTP <=> Adenosyl cobinamide phosphate + GDP (R06558, EC 2.7.1.156). Catalysed by adenosylcobinamide kinase / adenosylcobinamide-phosphate guanylyltransferase: cobP.
(5) Adenosyl cobinamide phosphate <=> Adenosine-GDP-cobinamide. Adenosyl cobinamide phosphate + GTP <=> Adenosine-GDP-cobinamide + Diphosphate (R05222, EC 2.7.7.62). Catalysed by adenosylcobinamide kinase / adenosylcobinamide-phosphate guanylyltransferase: cobP.
(6) New starting compound: Dimethylbenzimidazole <=> N1-(5-Phospho-alpha-D-ribosyl)-5,6-dimethylbenzimidazole. Nicotinate D-ribonucleotide + Dimethylbenzimidazole <=> Nicotinate + N1-(5-Phospho-alpha-D-ribosyl)-5,6-dimethylbenzimidazole + H+ (R04148, EC 2.4.2.21). Catalysed by nicotinate-nucleotide--dimethylbenzimidazole phosphoribosyltransferase: cobT (GL2_37310).
(7) N1-(5-Phospho-alpha-D-ribosyl)-5,6-dimethylbenzimidazole <=> alpha-Ribazole. N1-(5-Phospho-alpha-D-ribosyl)-5,6-dimethylbenzimidazole + H2O <=> alpha-Ribazole + Orthophosphate (R04594, EC 3.1.3.73). Catalysed by alpha-ribazole phosphatase: GL2_37300.
(8) Adenosine-GDP-cobinamide + alpha-Ribazole <=> Cobamide coenzyme. Cobamide coenzyme + GMP <=> Adenosine-GDP-cobinamide + alpha-Ribazole (R05223, EC 2.7.8.26). Catalysed by adenosylcobinamide-GDP ribazoletransferase: cobS (GL2_37280).

Reaction sequence 60 (genes listed for only part of it):
(1) D-Glyceraldehyde 3-phosphate + Pyruvate <=> 1-Deoxy-D-xylulose 5-phosphate. Pyruvate + D-Glyceraldehyde 3-phosphate <=> 1-Deoxy-D-xylulose 5-phosphate + CO2 (R05636, EC 2.2.1.7). Catalysed by 1-deoxy-D-xylulose-5-phosphate synthase: dxs (GL2_19570).
(2) 1-Deoxy-D-xylulose 5-phosphate <=> 2-C-Methyl-D-erythritol 4-phosphate. 2-C-Methyl-D-erythritol 4-phosphate + NADP+ <=> 1-Deoxy-D-xylulose 5-phosphate + NADPH + H+ (R05688, EC 1.1.1.267). Catalysed by 1-deoxy-D-xylulose-5-phosphate reductoisomerase: dxr (GL2_00970).
(3) 2-C-Methyl-D-erythritol 4-phosphate <=> 4-(Cytidine 5'-diphospho)-2-C-methyl-D-erythritol. 2-C-Methyl-D-erythritol 4-phosphate + CTP <=> 4-(Cytidine 5'-diphospho)-2-C-methyl-D-erythritol + Diphosphate (R05633, EC 2.7.7.60). Catalysed by 2-C-methyl-D-erythritol 4-phosphate cytidylyltransferase: ispD (GL2_27100).
(4) 4-(Cytidine 5'-diphospho)-2-C-methyl-D-erythritol <=> 2-Phospho-4-(cytidine 5'-diphospho)-2-C-methyl-D-erythritol. 4-(Cytidine 5'-diphospho)-2-C-methyl-D-erythritol + ATP <=> 2-Phospho-4-(cytidine 5'-diphospho)-2-C-methyl-D-erythritol + ADP (R05634, EC 2.7.1.148). Catalysed by 4-diphosphocytidyl-2-C-methyl-D-erythritol kinase: ispE (GL2_23290).
(5) 2-Phospho-4-(cytidine 5'-diphospho)-2-C-methyl-D-erythritol <=> 2-C-Methyl-D-erythritol 2,4-cyclodiphosphate. 2-Phospho-4-(cytidine 5'-diphospho)-2-C-methyl-D-erythritol <=> 2-C-Methyl-D-erythritol 2,4-cyclodiphosphate + CMP (R05637, EC 4.6.1.12). Catalysed by 2-C-methyl-D-erythritol 2,4-cyclodiphosphate synthase: ispF (GL2_27110).
(6) 2-C-Methyl-D-erythritol 2,4-cyclodiphosphate <=> 1-Hydroxy-2-methyl-2-butenyl 4-diphosphate. 2-C-Methyl-D-erythritol 2,4-cyclodiphosphate + 2 Reduced ferredoxin <=> 1-Hydroxy-2-methyl-2-butenyl 4-diphosphate + H2O + 2 Oxidized ferredoxin (R08689, EC 1.17.7.1). Catalysed by (E)-4-hydroxy-3-methylbut-2-enyl-diphosphate synthase: ispG (GL2_03740). Alternatively: 1-Hydroxy-2-methyl-2-butenyl 4-diphosphate + H2O + Oxidized flavodoxin <=> 2-C-Methyl-D-erythritol 2,4-cyclodiphosphate + Reduced flavodoxin (R10859, EC 1.17.7.3). Catalysed by (E)-4-hydroxy-3-methylbut-2-enyl-diphosphate synthase: ispG.
(7) 1-Hydroxy-2-methyl-2-butenyl 4-diphosphate <=> Isopentenyl diphosphate. 1-Hydroxy-2-methyl-2-butenyl 4-diphosphate + 2 Reduced ferredoxin + 2 H+ <=> Isopentenyl diphosphate + 2 Oxidized ferredoxin + H2O (R05884, EC 1.17.7.4). Catalysed by 4-hydroxy-3-methylbut-2-en-1-yl diphosphate reductase: ispH (GL2_07840).
(8) Isopentenyl diphosphate <=> Dimethylallyl diphosphate. Reaction R01123. No gene is listed for this step.

Reaction sequence 61 (genes listed for only part of it):
(1) Sulfur-carrier protein <=> Adenylyl-[sulfur-carrier protein]. Sulfur-carrier protein + ATP <=> Adenylyl-[sulfur-carrier protein] + Diphosphate (R07459, EC 2.7.7.73). Catalysed by sulfur carrier protein ThiS adenylyltransferase: thiF (GL2_25850).
(2) Adenylyl-[sulfur-carrier protein] <=> Thiocarboxy-[sulfur-carrier protein]. [Enzyme]-S-sulfanylcysteine + Adenylyl-[sulfur-carrier protein] + Reduced acceptor <=> AMP + Thiocarboxy-[sulfur-carrier protein] + [Enzyme]-cysteine + Acceptor (R07461, EC 2.8.1.4). Catalysed by tRNA uracil 4-sulfurtransferase: thiI (GL2_16060).
(3) New starting compound: Glycine <=> Iminoglycine. Glycine + Oxygen <=> Iminoglycine + Hydrogen peroxide (R07463, EC 1.4.3.19). Catalysed by glycine oxidase: GL2_25810.
(4) 1-Deoxy-D-xylulose 5-phosphate + Iminoglycine + Thiocarboxy-[sulfur-carrier protein] <=> 2-[(2R,5Z)-2-Carboxy-4-methylthiazol-5(2H)-ylidene]ethyl phosphate. 1-Deoxy-D-xylulose 5-phosphate + Iminoglycine + Thiocarboxy-[sulfur-carrier protein] <=> 2-[(2R,5Z)-2-Carboxy-4-methylthiazol-5(2H)-ylidene]ethyl phosphate + Sulfur-carrier protein + 2 H2O (R10247, EC 2.8.1.10). Catalysed by thiazole synthase: thiG (GL2_25830).
(5) 2-[(2R,5Z)-2-Carboxy-4-methylthiazol-5(2H)-ylidene]ethyl phosphate <=> 2-(2-Carboxy-4-methylthiazol-5-yl)ethyl phosphate. Reaction R09977. No gene is listed for this step.
(6) New starting compound: Aminoimidazole ribotide <=> 4-Amino-2-methyl-5-(phosphooxymethyl)pyrimidine. Aminoimidazole ribotide + S-Adenosyl-L-methionine <=> 4-Amino-2-methyl-5-(phosphooxymethyl)pyrimidine + 5'-Deoxyadenosine + L-Methionine + Formate + CO (R03472, EC 4.1.99.17). Catalysed by phosphomethylpyrimidine synthase: thiC (GL2_25800).
(7) 4-Amino-2-methyl-5-(phosphooxymethyl)pyrimidine <=> 4-Amino-5-hydroxymethyl-2-methylpyrimidine diphosphate. ATP + 4-Amino-2-methyl-5-(phosphooxymethyl)pyrimidine <=> ADP + 4-Amino-5-hydroxymethyl-2-methylpyrimidine diphosphate (R04509, EC 2.7.4.7). Catalysed by hydroxymethylpyrimidine/phosphomethylpyrimidine kinase: GL2_09000; hydroxymethylpyrimidine kinase / phosphomethylpyrimidine kinase / thiamine-phosphate diphosphorylase: GL2_25840.
(8) 4-Amino-5-hydroxymethyl-2-methylpyrimidine diphosphate + 2-(2-Carboxy-4-methylthiazol-5-yl)ethyl phosphate <=> Thiamin monophosphate. 4-Amino-5-hydroxymethyl-2-methylpyrimidine diphosphate + 2-(2-Carboxy-4-methylthiazol-5-yl)ethyl phosphate <=> Thiamin monophosphate + Diphosphate + CO2 (R10712, EC 2.5.1.3). Catalysed by hydroxymethylpyrimidine kinase / phosphomethylpyrimidine kinase / thiamine-phosphate diphosphorylase: GL2_25840.
(9) Thiamin monophosphate <=> Thiamin diphosphate. ATP + Thiamin monophosphate <=> ADP + Thiamin diphosphate (R00617, EC 2.7.4.16). Catalysed by thiamine-monophosphate kinase: thiL (GL2_19470).

Reaction sequence 62 (genes listed for only part of it):
(1) Malonyl-[acyl-carrier protein] <=> Malonyl-[acp] methyl ester. S-Adenosyl-L-methionine + Malonyl-[acyl-carrier protein] <=> S-Adenosyl-L-homocysteine + Malonyl-[acp] methyl ester (R09543, EC 2.1.1.197). Catalysed by malonyl-CoA O-methyltransferase: GL2_09900.
(2) Malonyl-[acp] methyl ester <=> 3-Ketoglutaryl-[acp] methyl ester. Malonyl-[acp] methyl ester + Malonyl-[acyl-carrier protein] <=> 3-Ketoglutaryl-[acp] methyl ester + CO2 + Acyl-carrier protein (R10115, EC 2.3.1.179, 2.3.1.41). Catalysed by 3-oxoacyl-[acyl-carrier-protein] synthase I: GL2_08030, GL2_12750; 3-oxoacyl-[acyl-carrier-protein] synthase II: fabF_1, fabF_2.
(3) 3-Ketoglutaryl-[acp] methyl ester <=> 3-Hydroxyglutaryl-[acp] methyl ester. 3-Ketoglutaryl-[acp] methyl ester + NADPH + H+ <=> 3-Hydroxyglutaryl-[acp] methyl ester + NADP+ (R10116, EC 1.1.1.100). Catalysed by 3-oxoacyl-[acyl-carrier protein] reductase: GL2_02140, fabG_1, GL2_18990, GL2_35150, fabG_2.
(4) 3-Hydroxyglutaryl-[acp] methyl ester <=> Enoylglutaryl-[acp] methyl ester. 3-Hydroxyglutaryl-[acp] methyl ester <=> Enoylglutaryl-[acp] methyl ester + H2O (R10117, EC 4.2.1.59). Catalysed by 3-hydroxyacyl-[acyl-carrier-protein] dehydratase: fabZ.
(5) Enoylglutaryl-[acp] methyl ester <=> Glutaryl-[acp] methyl ester. Reaction R10118. No gene is listed for this step.
(6) Glutaryl-[acp] methyl ester <=> 3-Ketopimeloyl-[acp] methyl ester. Glutaryl-[acp] methyl ester + Malonyl-[acyl-carrier protein] <=> 3-Ketopimeloyl-[acp] methyl ester + CO2 + Acyl-carrier protein (R10119, EC 2.3.1.179, 2.3.1.41). Catalysed by 3-oxoacyl-[acyl-carrier-protein] synthase I: GL2_08030, GL2_12750; 3-oxoacyl-[acyl-carrier-protein] synthase II: fabF_1, fabF_2.
(7) 3-Ketopimeloyl-[acp] methyl ester <=> 3-Hydroxypimeloyl-[acp] methyl ester. 3-Ketopimeloyl-[acp] methyl ester + NADPH + H+ <=> 3-Hydroxypimeloyl-[acp] methyl ester + NADP+ (R10120, EC 1.1.1.100). Catalysed by 3-oxoacyl-[acyl-carrier protein] reductase: GL2_02140, fabG_1, GL2_18990, GL2_35150, fabG_2.
(8) 3-Hydroxypimeloyl-[acp] methyl ester <=> Enoylpimeloyl-[acp] methyl ester. 3-Hydroxypimeloyl-[acp] methyl ester <=> Enoylpimeloyl-[acp] methyl ester + H2O (R10121, EC 4.2.1.59). Catalysed by 3-hydroxyacyl-[acyl-carrier-protein] dehydratase: fabZ.
(9) Enoylpimeloyl-[acp] methyl ester <=> Pimeloyl-[acyl-carrier protein] methyl ester. Reaction R10122. No gene is listed for this step.
(10) Pimeloyl-[acyl-carrier protein] methyl ester <=> Pimeloyl-[acyl-carrier protein]. Reaction R09725. No gene is listed for this step.

Reaction sequence 63:
(1) L-Glutamine <=> Carbamoyl phosphate. 2 ATP + L-Glutamine + HCO3- + H2O <=> 2 ADP + Orthophosphate + L-Glutamate + Carbamoyl phosphate (R00575, EC 6.3.5.5). Catalysed by carbamoyl-phosphate synthase large subunit: carB (GL2_20750); carbamoyl-phosphate synthase small subunit: carA (GL2_20740).
(2) Carbamoyl phosphate <=> N-Carbamoyl-L-aspartate. Carbamoyl phosphate + L-Aspartate <=> Orthophosphate + N-Carbamoyl-L-aspartate (R01397, EC 2.1.3.2). Catalysed by aspartate carbamoyltransferase catalytic subunit: pyrB (GL2_04040).
(3) N-Carbamoyl-L-aspartate <=> (S)-Dihydroorotate. (S)-Dihydroorotate + H2O <=> N-Carbamoyl-L-aspartate (R01993, EC 3.5.2.3). Catalysed by dihydroorotase: pyrC (GL2_02370).
(4) (S)-Dihydroorotate <=> Orotate. (S)-Dihydroorotate + Quinone <=> Orotate + Hydroquinone (R01868, EC 1.3.5.2). Catalysed by dihydroorotate dehydrogenase: pyrD (GL2_39480).
(5) Orotate + 5-Phospho-alpha-D-ribose 1-diphosphate <=> Orotidine 5'-phosphate. Orotidine 5'-phosphate + Diphosphate <=> Orotate + 5-Phospho-alpha-D-ribose 1-diphosphate (R01870, EC 2.4.2.10). Catalysed by orotate phosphoribosyltransferase: pyrE (GL2_14620).
(6) Orotidine 5'-phosphate <=> UMP. Orotidine 5'-phosphate <=> UMP + CO2 (R00965, EC 4.1.1.23). Catalysed by orotidine-5'-phosphate decarboxylase: pyrF (GL2_42740).

Reaction sequence 64 (genes listed for only part of it):
(1) Glycine <=> L-Serine. 5,10-Methylenetetrahydrofolate + Glycine + H2O <=> Tetrahydrofolate + L-Serine (R00945, EC 2.1.2.1). Catalysed by glycine hydroxymethyltransferase: glyA (GL2_19390).
(2) L-Serine <=> Hydroxypyruvate. Reaction R00588. No gene is listed for this step.
(3) Hydroxypyruvate <=> D-Glycerate. D-Glycerate + NAD+ <=> Hydroxypyruvate + NADH + H+ (R01388, EC 1.1.1.29). Catalysed by glycerate dehydrogenase: hprA (GL2_06780).
(4) D-Glycerate <=> 2-Phospho-D-glycerate. Reaction R08572. No gene is listed for this step.
(5) 2-Phospho-D-glycerate <=> Phosphoenolpyruvate. Reaction R00658 (eno), as in step 9 of reaction sequence 9.
(6) Phosphoenolpyruvate <=> Oxaloacetate. Reaction R00345 (ppc), as in step 3 of reaction sequence 55.
(7) Oxaloacetate <=> (S)-Malate. Reaction R00342 (mdh), as in step 10 of reaction sequence 5.
(8) (S)-Malate <=> L-Malyl-CoA. Reaction R01256. No gene is listed for this step.
(9) L-Malyl-CoA <=> Glyoxylate. Reaction R00473. No gene is listed for this step.
(10) Glyoxylate <=> Glycine. Reaction R00588. No gene is listed for this step.

Reaction sequence 65:
(1) L-Tyrosine <=> 3-(4-Hydroxyphenyl)pyruvate. L-Tyrosine + 2-Oxoglutarate <=> 3-(4-Hydroxyphenyl)pyruvate + L-Glutamate (R00734, EC 2.6.1.1, 2.6.1.9). Catalysed by aspartate aminotransferase: aspC (GL2_30230); histidinol-phosphate aminotransferase: hisC.
(2) 3-(4-Hydroxyphenyl)pyruvate <=> Homogentisate. 3-(4-Hydroxyphenyl)pyruvate + Oxygen <=> Homogentisate + CO2 (R02521, EC 1.13.11.27). Catalysed by 4-hydroxyphenylpyruvate dioxygenase: GL2_12440.
(3) Homogentisate <=> 4-Maleylacetoacetate. Homogentisate + Oxygen <=> 4-Maleylacetoacetate (R02519, EC 1.13.11.5). Catalysed by homogentisate 1,2-dioxygenase: GL2_30210.
(4) 4-Maleylacetoacetate <=> 4-Fumarylacetoacetate (R03181, EC 5.2.1.2). Catalysed by maleylacetoacetate isomerase: hmgA (GL2_30200).
(5) 4-Fumarylacetoacetate <=> Acetoacetate + Fumarate. Acetoacetate + Fumarate <=> 4-Fumarylacetoacetate + H2O (R01364, EC 3.7.1.2). Catalysed by fumarylacetoacetate (FAA) hydrolase: GL2_12420.

Reaction sequence 66 (genes listed for only part of it):
(1) UDP <=> dUDP. Reaction R02018 (nrdA, nrdB), as in step 7 of reaction sequence 14.
(2) dUDP <=> dUTP. Reaction R02331 (ndk), as in step 8 of reaction sequence 14.
(3) dUTP <=> dUMP. Reaction R02100. No gene is listed for this step.
(4) dUMP <=> dTMP. dUMP + 5,10-Methylenetetrahydrofolate <=> Dihydrofolate + dTMP (R02101, EC 2.1.1.45). Catalysed by thymidylate synthase: thyA (GL2_17550).

The pathway described above: Metabolic pathways - Microbulbifer sp. GL-2
KEGG pathway micz01100
